Polyketide sugar unit biosynthesis - Methylobacterium sp. XJLW
KEGG pathway metx00523
Organism: Methylobacterium sp. XJLW (Prokaryotes > Bacteria > Alphaproteobacteria > Methylobacterium)
Genes are placed on KEGG's reference pathway by orthology. The organism may not use every step.
Only part of this genome's gene assignments is listed here.
Class: Metabolism > Metabolism of terpenoids and polyketides

Reactions
  dTDP-4-oxo-6-deoxy-D-glucose <=> dTDP-4-dehydro-beta-L-rhamnose (R06514, EC 5.1.3.13). Catalysed by dTDP-4-dehydrorhamnose 3,5-epimerase: A3862_18890.

Modules complete in this genome
  dTDP-L-Rha biosynthesis, Glc-1P => dTDP-L-Rha (M00793)
